One subsystem of Path2Models BMID000000140788, a genome-scale metabolic model of Kytococcus sedentarius (strain ATCC 14392 / DSM 20547 / CCM 314 / 541): 31 reactions and 65 genes.
The model assigns no subsystems; reactions are grouped by the KEGG pathway of their KEGG reaction, so a group may be only a fragment of its pathway. Arrows are two-way because the pipeline did not curate directions.

- ADP + phosphate + succinyl-CoA(5-) ⇌ CoA + succinate(2-) + ATP in the intracellular. Succinate:CoA ligase (ADP-forming) (EC 6.2.1.4, 6.2.1.5), encoded by Ksed_07730 or Ksed_07740.
- H(+) + succinate(2-) + FAD ⇌ H(+) + FADH2 + fumarate(2-) in the intracellular. Succinate:(acceptor) oxidoreductase (EC 1.3.5.1, 1.3.99.1), encoded by Ksed_23320 or Ksed_23330 or Ksed_23340.
- H2O + fumarate(2-) ⇌ (S)-malate in the intracellular. (S)-malate hydro-lyase (fumarate-forming) (EC 4.2.1.2), encoded by Ksed_07330 or MetaCyc_GI4L_729_MONOMER.
- H(+) + NADH(2-) + oxaloacetate ⇌ NAD(+) + (S)-malate in the intracellular. (S)-malate:NAD+ oxidoreductase (EC 1.1.1.299, 1.1.1.37, 1.1.1.38), encoded by Ksed_07840 or MetaCyc_GI4L_780_MONOMER.
- succinyl-CoA(5-) + (S)-malate ⇌ (S)-malyl-CoA + succinate(2-) in the intracellular. succinyl-CoA:malate CoA-transferase (EC 2.8.3.-), encoded by Ksed_07730 or Ksed_07740.
- acetyl-CoA(4-) + glyoxylate ⇌ (S)-malyl-CoA in the intracellular. (3S)-3-carboxy-3-hydroxypropanoyl-CoA glyoxylate-lyase (acetyl-CoA-forming) (EC 4.1.3.24), no gene assigned.
- H(+) + NADH(2-) + acetoacetyl-CoA(4-) ⇌ (S)-3-hydroxybutanoyl-CoA(4-) + NAD(+) in the intracellular. (S)-3-Hydroxybutanoyl-CoA:NAD+ oxidoreductase (EC 1.1.1.157, 1.1.1.211, 1.1.1.35), encoded by Ksed_01910 or Ksed_18130 or Ksed_26220.
- H2O + crotonoyl-CoA(4-) ⇌ (S)-3-hydroxybutanoyl-CoA(4-) in the intracellular. (S)-3-Hydroxybutanoyl-CoA hydro-lyase (EC 4.2.1.-, 4.2.1.116, 4.2.1.17, 4.2.1.55), encoded by Ksed_01520 or MetaCyc_GI4L_152_MONOMER or MetaCyc_GI4L_1903_MONOMER or MetaCyc_GI4L_1935_MONOMER.
- H(+) + NADH(2-) + (6R)-5,10-methylenetetrahydrofolate ⇌ 5-methyltetrahydrofolate(2-) + NAD(+) in the intracellular. 5-methyltetrahydrofolate:NAD+ oxidoreductase (EC 1.5.1.20), no gene assigned.
- H2O + cis-aconitate(3-) ⇌ isocitrate(3-) in the intracellular. isocitrate hydro-lyase (cis-aconitate-forming) (EC 4.2.1.3), encoded by Ksed_15750.
- CO(2) + 2-oxoglutarate + NADPH ⇌ NADP(+) + isocitrate(3-) in the intracellular. Isocitrate:NADP+ oxidoreductase (decarboxylating) (EC 1.1.1.42), encoded by Ksed_19690.
- (6R)-5,10-methylenetetrahydrofolate + NADP(+) ⇌ (6R)-5,10-methenyltetrahydrofolate + NADPH in the intracellular. 5,10-methylenetetrahydrofolate:NADP+ oxidoreductase (EC 1.5.1.5), encoded by Ksed_07820 or MetaCyc_GI4L_778_MONOMER.
- H2O + (6R)-5,10-methenyltetrahydrofolate ⇌ H(+) + 10-formyltetrahydrofolate(2-) in the intracellular. 5,10-Methenyltetrahydrofolate 5-hydrolase (decyclizing) (EC 3.5.4.9, 6.3.4.3), encoded by Ksed_07820 or MetaCyc_GI4L_778_MONOMER.
- ATP + formate + (6S)-5,6,7,8-tetrahydrofolate ⇌ 10-formyltetrahydrofolate(2-) + ADP + phosphate in the intracellular. Formate:tetrahydrofolate ligase (ADP-forming) (EC 3.5.4.9, 6.3.4.3), encoded by Ksed_12980 or Ksed_07800 or Ksed_07810 or MetaCyc_GI4L_1293_MONOMER.
- formate + NADP(+) ⇌ CO(2) + NADPH in the intracellular. formate:NADP+ oxidoreductase (EC 1.2.1.2, 1.2.1.43), encoded by Ksed_04190 or Ksed_04200 or Ksed_04210 or MetaCyc_GI4L_418_MONOMER.
- H(+) + CO(2) + reduced ferredoxin + acetyl-CoA(4-) ⇌ CoA + oxidized ferredoxin + pyruvate in the intracellular. pyruvate:ferredoxin 2-oxidoreductase (CoA-acetylating) (EC 1.2.7.-, 1.2.7.1), encoded by Ksed_02350 or Ksed_02360 or Ksed_02370 or Ksed_04520 or Ksed_04530 or Ksed_04540 or Ksed_06120 or Ksed_08180 or Ksed_12060 or Ksed_16340.
- 2 H(+) + CO(2) + 2 reduced ferredoxin + succinyl-CoA(5-) ⇌ CoA + 2 oxidized ferredoxin + 2-oxoglutarate in the intracellular. 2-oxoglutarate:ferredoxin oxidoreductase (decarboxylating) (EC 1.2.7.3), encoded by Ksed_06120 or Ksed_08180 or Ksed_16340 or Ksed_16350 or Ksed_18450.
- pyruvate + ATP + phosphate ⇌ H(+) + diphosphate(3-) + AMP + phosphoenolpyruvate in the intracellular. ATP:pyruvate,phosphate phosphotransferase (EC 2.7.9.1), encoded by Ksed_17560 or MetaCyc_GI4L_2351_MONOMER or MetaCyc_GI4L_1748_MONOMER.
- H2O + pyruvate + ATP ⇌ 2 H(+) + AMP + phosphoenolpyruvate + phosphate in the intracellular. ATP:pyruvate,water phosphotransferase (EC 2.7.9.2), encoded by Ksed_23630 or Ksed_12930 or MetaCyc_GI4L_2351_MONOMER.
- diphosphate(3-) + AMP + acetyl-CoA(4-) ⇌ CoA + acetate + ATP in the intracellular. Acetate:CoA ligase (AMP-forming) (EC 6.2.1.1), encoded by Ksed_01080 or Ksed_15890 or MetaCyc_GI4L_108_MONOMER.
- acetyl phosphate(2-) + ADP ⇌ acetate + ATP in the intracellular. ATP:acetate phosphotransferase (EC 2.7.2.1, 2.7.2.15), encoded by Ksed_11270 or MetaCyc_GI4L_1122_MONOMER.
- pyruvate + ATP + bicarbonate ⇌ H(+) + oxaloacetate + ADP + phosphate in the intracellular. Pyruvate:carbon-dioxide ligase (ADP-forming) (EC 6.4.1.1), encoded by MetaCyc_GI4L_2675_MONOMER or MetaCyc_GI4L_815_MONOMER.
- CoA + citrate + ATP ⇌ acetyl-CoA(4-) + oxaloacetate + ADP + phosphate in the intracellular. acetyl-CoA:oxaloacetate C-acetyltransferase [(pro-S)-carboxymethyl-forming, ADP-phosphorylating] (EC 2.3.3.8, 4.1.3.6), encoded by Ksed_19470.
- CoA + acetoacetyl-CoA(4-) ⇌ 2 acetyl-CoA(4-) in the intracellular. Acetyl-CoA:acetyl-CoA C-acetyltransferase (EC 2.3.1.16, 2.3.1.9), encoded by Ksed_07120 or Ksed_09440 or Ksed_21250.
- CoA + acetyl phosphate(2-) ⇌ acetyl-CoA(4-) + phosphate in the intracellular. acetyl-CoA:phosphate acetyltransferase (EC 2.3.1.8), encoded by Ksed_11260 or MetaCyc_GI4L_1121_MONOMER.
- H(+) + malonyl-CoA(5-) + ADP + phosphate ⇌ acetyl-CoA(4-) + ATP + bicarbonate in the intracellular. Acetyl-CoA:carbon-dioxide ligase (ADP-forming) (EC 6.4.1.2), encoded by Ksed_05680 or Ksed_08190.
- H(+) + (S)-methylmalonyl-CoA(5-) + ADP + phosphate ⇌ ATP + bicarbonate + propionyl-CoA(4-) in the intracellular. Propanoyl-CoA:carbon-dioxide ligase (ADP-forming) (EC 6.4.1.3), encoded by Ksed_08340.
- H2O + cis-aconitate(3-) ⇌ citrate in the intracellular. citrate hydro-lyase (cis-aconitate-forming) (EC 4.2.1.3, 4.2.1.4), encoded by Ksed_15750 or MetaCyc_GI4L_1568_MONOMER.
- succinyl-CoA(5-) ⇌ (R)-methylmalonyl-CoA(5-) in the intracellular. (R)-Methylmalonyl-CoA CoA-carbonylmutase (EC 5.4.99.2), encoded by Ksed_22170 or Ksed_22180.
- (R)-methylmalonyl-CoA(5-) ⇌ (S)-methylmalonyl-CoA(5-) in the intracellular. Methylmalonyl-CoA epimerase (EC 5.1.99.1), encoded by Ksed_09410.
- H2O + acryloyl-CoA(4-) ⇌ 3-hydroxypropanoyl-CoA(4-) in the intracellular. 3-Hydroxypropionyl-CoA hydro-lyase (EC 4.2.1.116, 4.2.1.17), encoded by Ksed_01520.

Genes: Ksed_01080, Ksed_15890, MetaCyc_GI4L_108_MONOMER, Ksed_07730, Ksed_07740, Ksed_07330, MetaCyc_GI4L_729_MONOMER, Ksed_15750, MetaCyc_GI4L_1568_MONOMER, Ksed_07840, MetaCyc_GI4L_780_MONOMER, Ksed_01520, MetaCyc_GI4L_152_MONOMER, MetaCyc_GI4L_1903_MONOMER, MetaCyc_GI4L_1935_MONOMER, Ksed_07120, Ksed_09440, Ksed_21250, Ksed_22170, Ksed_22180, Ksed_09410, Ksed_08340, Ksed_11260, MetaCyc_GI4L_1121_MONOMER, Ksed_11270, MetaCyc_GI4L_1122_MONOMER, Ksed_19690, Ksed_17560, MetaCyc_GI4L_2351_MONOMER, MetaCyc_GI4L_1748_MONOMER, Ksed_23630, Ksed_12930, Ksed_05680, Ksed_08190, Ksed_23320, Ksed_23330, Ksed_23340, Ksed_07820, MetaCyc_GI4L_778_MONOMER, Ksed_12980, Ksed_07800, Ksed_07810, MetaCyc_GI4L_1293_MONOMER, Ksed_01910, Ksed_18130, Ksed_26220, Ksed_02350, Ksed_02360, Ksed_02370, Ksed_04520, Ksed_04530, Ksed_04540, Ksed_06120, Ksed_08180, Ksed_12060, Ksed_16340, Ksed_19470, Ksed_16350, Ksed_18450, Ksed_04190, Ksed_04200, Ksed_04210, MetaCyc_GI4L_418_MONOMER, MetaCyc_GI4L_2675_MONOMER, MetaCyc_GI4L_815_MONOMER

Subsystem: Carbon fixation pathways in prokaryotes